Glycerophospholipid metabolism in Klebsiella pneumoniae subsp pneumoniae KPNIH18 (part 1 of 2)
Subsystem of AGORA2 Klebsiella pneumoniae subsp pneumoniae KPNIH18, a genome-scale metabolic model of Klebsiella pneumoniae subsp pneumoniae KPNIH18, version 2.01. It holds 211 reactions and 92 genes.
Reactions are grouped by the subsystem they have in other AGORA2 strains.

1. 2-Acyl-1-(1-alkenyl)-sn-glycero-3-phosphate hydrolase (AAGPH)
   2-Acyl-1-(1-Alkenyl)-Sn-Glycero-3-Phosphate + H2O ⇌ 1-Alkenyl-2-acylglycerol + 2 H+ + phosphate  (cytoplasm)
   Genes: WP_002911505.1

2. CDPcholine:1-alkenyl-2-acylglycerol cholinephosphotransferase (AAGCPT)
   1-Alkenyl-2-acylglycerol + CDPcholine ⇌ Choline plasmalogen + CMP + H+  (cytoplasm)
   Genes: WP_004144121.1

3. Acetyl-CoA:1-alkyl-sn-glycero-3-phosphate 2-O-acetyltransferase (AGPAT)
   1-alkyl-sn-glycerol 3-phosphate(1-) + Acetyl-CoA + H+ ⇌ 2-Acetyl-1-alkyl-sn-glycero-3-phosphate + CoA  (cytoplasm)
   Genes: KPNIH18_RS16125 or WP_002901491.1 or KPNIH18_RS09950 or WP_002902981.1

4. 14-methyl-hexa-decanoyl-ACP[acyl-carrier-protein] transferase (AIHPDCOATA), EC 2.3.1.180
   14-methyl-hexa-decanoyl-ACP + CoA ⇌ acyl carrier protein + fa12coa,Anteiso-C17:0 CoA Anteisoheptadecanoyl-CoA  (cytoplasm)
   Genes: KPNIH18_RS16430 or WP_002899289.1 or KPNIH18_RS11395

5. 2-methylbutanoyl-CoA[acyl-carrier-protein] transferase (2MBCOATA), EC 2.3.1.180
   2-methylbutanoyl-CoA(4-) + acyl carrier protein ⇌ 2-methylbutanoyl-ACP,2-methylbutyryl-ACP + CoA  (cytoplasm)
   Genes: KPNIH18_RS16430 or KPNIH18_RS11395 or WP_002899289.1

6. 12-methyl-tetra-decanoyl-ACP[acyl-carrier-protein] transferase (AIPDCOATA), EC 2.3.1.180
   12-methyl-tetra-decanoyl-ACP + CoA ⇌ acyl carrier protein + fa4coa,Anteiso-C15:0 CoA Anteisopentadecanoyl-CoA  (cytoplasm)
   Genes: KPNIH18_RS11395 or WP_002899289.1 or KPNIH18_RS16430

7. 2-methylpropionyl-CoA[acyl-carrier-protein] transferase (IBCOATA), EC 2.3.1.180
   acyl carrier protein + isobutyryl-CoA(4-) ⇌ 2-methylpropionyl-ACP,isobutyryl-ACP + CoA  (cytoplasm)
   Genes: KPNIH18_RS11395 or WP_002899289.1 or KPNIH18_RS16430

8. 14-methyl-pentadecanoyl-ACP[acyl-carrier-protein] transferase (IHDCOATA), EC 2.3.1.180
   14-methyl-pentadecanoyl-ACP + CoA ⇌ acyl carrier protein + fa6coa,Iso-C16:0 CoA Isohexadecanoyl-CoA  (cytoplasm)
   Genes: KPNIH18_RS16430 or KPNIH18_RS11395 or WP_002899289.1

9. 15-methyl-hexa-decanoyl-ACP[acyl-carrier-protein] transferase (IHPDCOATA), EC 2.3.1.180
   15-methyl-hexa-decanoyl-ACP + CoA ⇌ acyl carrier protein + fa11coa, Iso-C17:0 CoA Isoheptadecanoyl-CoA  (cytoplasm)
   Genes: KPNIH18_RS11395 or WP_002899289.1 or KPNIH18_RS16430

10. 13-methyl-tetra-decanoyl-ACP[acyl-carrier-protein] transferase (IPDCOATA), EC 2.3.1.180
   13-methyl-tetra-decanoyl-ACP + CoA ⇌ acyl carrier protein + fa3coa,Iso-C15:0 CoA Isopentadecanoyl-CoA  (cytoplasm)
   Genes: KPNIH18_RS16430 or KPNIH18_RS11395 or WP_002899289.1

11. 12-methyl-tridecanoyl-ACP[acyl-carrier-protein] transferase (ITDCOATA), EC 2.3.1.180
   12-methyl-tridecanoyl-ACP + CoA ⇌ acyl carrier protein + fa1coa,Iso-C14:0 CoA Isotetradecanoyl-CoA  (cytoplasm)
   Genes: WP_002899289.1 or KPNIH18_RS11395 or KPNIH18_RS16430

12. 3-methylbutanoyl-CoA[acyl-carrier-protein] transferase (IVCOATA), EC 2.3.1.180
   acyl carrier protein + Isovaleryl-CoA ⇌ 3-methylbutanoyl-ACP,isovaleryl-ACP + CoA  (cytoplasm)
   Genes: KPNIH18_RS16430 or WP_002899289.1 or KPNIH18_RS11395

13. hexadecanoyl-ACP[acyl-carrier-protein] transferase (PMTCOATA), EC 2.3.1.180
   CoA + Palmitoyl-ACP (n-C16:0ACP) ⇌ acyl carrier protein + Palmitoyl-CoA (n-C16:0CoA)  (cytoplasm)
   Genes: KPNIH18_RS16430 or WP_002899289.1 or KPNIH18_RS11395

14. stearyl-ACP[acyl-carrier-protein] transferase (STCOATA), EC 2.3.1.180
   CoA + Octadecanoyl-ACP (n-C18:0ACP) ⇌ acyl carrier protein + Stearoyl-CoA (n-C18:0CoA)  (cytoplasm)
   Genes: KPNIH18_RS16430 or WP_002899289.1 or KPNIH18_RS11395

15. tetradecanoyl-ACP[acyl-carrier-protein] transferase (TDCOATA), EC 2.3.1.180
   CoA + Myristoyl-ACP (n-C14:0ACP) ⇌ acyl carrier protein + Tetradecanoyl-CoA (n-C14:0CoA)  (cytoplasm)
   Genes: KPNIH18_RS16430 or KPNIH18_RS11395 or WP_002899289.1

16. myristoyl-1-acylglycerol-3-phosphate O-acyltransferase (ACOAAGPAT140), EC 2.3.1.51
   1-tetradecanoyl-sn-glycerol 3-phosphate + Tetradecanoyl-CoA (n-C14:0CoA) → CoA + 1,2-ditetradecanoyl-sn-glycerol 3-phosphate  (cytoplasm)
   Genes: KPNIH18_RS24885 or WP_002916826.1

17. CDP-diacylglycerol synthetase (n-C14:0) (DASYN140), EC 2.7.7.41
   CTP + H+ + 1,2-ditetradecanoyl-sn-glycerol 3-phosphate → CDP-1,2-ditetradecanoylglycerol + Diphosphate  (cytoplasm)
   Genes: KPNIH18_RS09430 or WP_002889318.1

18. CDP-Diacylglycerol pyrophostatase (n-C14:0) (CDAPPA140), EC 3.6.1.26
   CDP-1,2-ditetradecanoylglycerol + H2O → CMP + 2 H+ + 1,2-ditetradecanoyl-sn-glycerol 3-phosphate  (cytoplasm)
   Genes: KPNIH18_RS06810

19. Phosphatidylglycerol synthase (n-C14:0) (PGSA140), EC 2.7.8.5
   CDP-1,2-ditetradecanoylglycerol + Glycerol 3-phosphate → CMP + H+ + Phosphatidylglycerophosphate (ditetradecanoyl, n-C14:0)  (cytoplasm)
   Genes: WP_002911537.1 or KPNIH18_RS19960

20. phosphatidylglycerol phosphate phosphatase (n-C14:0) (PGPP140), EC 3.1.3.27
   H2O + Phosphatidylglycerophosphate (ditetradecanoyl, n-C14:0) → Phosphatidylglycerol (ditetradecanoyl, n-C14:0) + phosphate  (cytoplasm)
   Genes: KPNIH18_RS22180 or WP_004191729.1 or WP_002901779.1 or KPNIH18_RS09665

21. myristoyl-cardiolipin synthase (CLPNS140), EC 2.7.8.-
   2 Phosphatidylglycerol (ditetradecanoyl, n-C14:0) ⇌ cardiolipin (tetratetradecanoyl, n-C14:0) + Glycerol  (cytoplasm)
   Genes: KPNIH18_RS14585 or KPNIH18_RS08820

22. palmitoyl-cardiolipin synthase (CLPNS160), EC 2.7.8.-
   2 Phosphatidylglycerol (dihexadecanoyl, n-C16:0) ⇌ cardiolipin (tetrahexadecanoyl, n-C16:0) + Glycerol  (cytoplasm)
   Genes: KPNIH18_RS14585 or KPNIH18_RS08820

23. stearoyl-cardiolipin synthase (CLPNS180), EC 2.7.8.-
   2 Phosphatidylglycerol (dioctadecanoyl, n-C18:0) ⇌ cardiolipin (tetraoctadecanoyl, n-C18:0) + Glycerol  (cytoplasm)
   Genes: KPNIH18_RS08820 or KPNIH18_RS14585

24. anteisopentadecanoyl-cardiolipin synthase (CLPNSAI15), EC 2.7.8.-
   2 Phosphatidylglycerol (12-methyl-tetradecanoyl, anteiso-C15) ⇌ cardiolipin (12-methyl-tetradecanoyl, anteiso-C15) + Glycerol  (cytoplasm)
   Genes: KPNIH18_RS08820 or KPNIH18_RS14585

25. anteisoheptadecanoyl-cardiolipin synthase (CLPNSAI17), EC 2.7.8.-
   2 Phosphatidylglycerol (14-methyl-hexadecanoyl, anteiso-C17) ⇌ cardiolipin (14-methyl-hexadecanoyl, anteiso-C17) + Glycerol  (cytoplasm)
   Genes: KPNIH18_RS14585 or KPNIH18_RS08820

26. isotetradecanoyl-cardiolipin synthase (CLPNSI14), EC 2.7.8.-
   2 Phosphatidylglycerol (12-methyltridecanoyl, iso-C14) ⇌ cardiolipin (12-methyl-tridecanoyl, iso-C14) + Glycerol  (cytoplasm)
   Genes: KPNIH18_RS14585 or KPNIH18_RS08820

27. isopentadecanoyl-cardiolipin synthase (CLPNSI15), EC 2.7.8.-
   2 Phosphatidylglycerol (13-methyltetradecanoyl, iso-C15) ⇌ cardiolipin (13-methyl-tetradecanoyl, iso-C15) + Glycerol  (cytoplasm)
   Genes: KPNIH18_RS14585 or KPNIH18_RS08820

28. isohexadecanoyl-cardiolipin synthase (CLPNSI16), EC 2.7.8.-
   2 Phosphatidylglycerol (14-methylpentadecanoyl, iso-C16) ⇌ cardiolipin (14-methyl-pentadecanoyl, iso-C16) + Glycerol  (cytoplasm)
   Genes: KPNIH18_RS14585 or KPNIH18_RS08820

29. isoheptadecanoyl-cardiolipin synthase (CLPNSI17), EC 2.7.8.-
   2 Phosphatidylglycerol (15-methyl-hexadecanoyl, iso-C17) ⇌ cardiolipin (15-methyl-hexadecanoyl, iso-C17) + Glycerol  (cytoplasm)
   Genes: KPNIH18_RS14585 or KPNIH18_RS08820

30. Glycerol dehydratase (GLYCDH), EC 4.2.1.30
   Glycerol → 3-Hydroxypropanal + H2O  (cytoplasm)
   Genes: WP_002917670.1

31. Glycerol dehydrogenase (GLYCDx), EC 1.1.1.6
   Glycerol + NAD+ → glycerone + H+ + NADH  (cytoplasm)
   Genes: KPNIH18_RS19315 or KPNIH18_RS25170 or KPNIH18_RS10120 or KPNIH18_RS30200 or WP_004146274.1 or WP_002917681.1 or WP_002917681.1 or WP_004146274.1 or KPNIH18_RS30200 or KPNIH18_RS25170 or KPNIH18_RS10120 or KPNIH18_RS19315

32. dihydroxyacetone kinase (DHAK), EC 2.7.1.29
   ATP + glycerone → ADP + Dihydroxyacetone phosphate + H+  (cytoplasm)
   Genes: KPNIH18_RS25190

33. Alkaline Phosphatase (ALKP), EC 3.1.3.1
   Dihydroxyacetone phosphate + H2O → glycerone + phosphate  (cytoplasm)
   Genes: WP_004232385.1 or KPNIH18_RS21960 or WP_002904854.1 or WP_002904861.1 or WP_002902516.1 or WP_002895889.1 or WP_004151530.1

34. Glycerol-3-Phosphate Dehydrogenase (NAD) (G3PD1), EC 1.1.1.94
   Glycerol 3-phosphate + NAD+ ⇌ Dihydroxyacetone phosphate + H+ + NADH  (cytoplasm)
   Genes: KPNIH18_RS06170 or KPNIH18_RS06170

35. Acyl-CoA:glycerone-phosphate O-acyltransferase (GPOAT)
   Acyl coenzyme A + Dihydroxyacetone phosphate ⇌ 1-acylglycerone 3-phosphate(2-) + CoA + H+  (cytoplasm)
   Genes: WP_004146576.1 or KPNIH18_RS11585

36. Glycerol hydro-lyase (GLYH), EC 4.2.1.30
   Glycerol ⇌ H2O + (S)-lactaldehyde  (cytoplasm)
   Genes: WP_002917670.1

37. Glycerol Kinase (GLYK), EC 2.7.1.30
   ATP + Glycerol → ADP + Glycerol 3-phosphate + H+  (cytoplasm)
   Genes: KPNIH18_RS06830 or WP_002922944.1

38. glycerol-3-phosphate acyltransferase (C12:0) (G3PAT120), EC 2.3.1.15
   Dodecanoyl-ACP (n-C12:0ACP) + Glycerol 3-phosphate → 1-acyl-sn-glycerol 3-phosphate(2-) + acyl carrier protein  (cytoplasm)
   Genes: KPNIH18_RS11750 or WP_002916866.1 or (KPNIH18_RS25015 and KPNIH18_RS11405)

39. 1-tetradecanoyl-sn-glycerol 3-phosphate O-acyltransferase (n-C12:0) (AGPAT120), EC 2.3.1.51
   1-acyl-sn-glycerol 3-phosphate(2-) + Dodecanoyl-ACP (n-C12:0ACP) → acyl carrier protein + 1,2-didodecanoyl-sn-glycerol 3-phosphate  (cytoplasm)
   Genes: WP_002916826.1 or KPNIH18_RS24885

40. CDP-diacylglycerol synthetase (n-C12:0) (DASYN120), EC 2.7.7.41
   CTP + H+ + 1,2-didodecanoyl-sn-glycerol 3-phosphate → CDP-1,2-didodecanoylglycerol + Diphosphate  (cytoplasm)
   Genes: WP_002889318.1 or KPNIH18_RS09430

41. CDP-Diacylglycerol pyrophostatase (n-C12:0) (CDAPPA120), EC 3.6.1.26
   CDP-1,2-didodecanoylglycerol + H2O → CMP + 2 H+ + 1,2-didodecanoyl-sn-glycerol 3-phosphate  (cytoplasm)
   Genes: KPNIH18_RS06810

42. Phosphatidylglycerol synthase (n-C12:0) (PGSA120), EC 2.7.8.5
   CDP-1,2-didodecanoylglycerol + Glycerol 3-phosphate → CMP + H+ + Phosphatidylglycerophosphate (didodecanoyl, n-C12:0)  (cytoplasm)
   Genes: WP_002911537.1 or KPNIH18_RS19960

43. phosphatidylglycerol phosphate phosphatase (n-C14:0) (PGPP120), EC 3.1.3.27
   H2O + Phosphatidylglycerophosphate (didodecanoyl, n-C12:0) → Phosphatidylglycerol (didodecanoyl, n-C12:0) + phosphate  (cytoplasm)
   Genes: WP_004191729.1 or KPNIH18_RS22180 or WP_002901779.1 or KPNIH18_RS09665

44. Phosphatidylserine syntase (n-C12:0) (PSSA120), EC 2.7.8.8
   CDP-1,2-didodecanoylglycerol + L-serine → CMP + H+ + phosphatidylserine (didodecanoyl, n-C12:0)  (cytoplasm)
   Genes: KPNIH18_RS07445

45. Phosphatidylserine decarboxylase (n-C12:0) (PSD120), EC 4.1.1.65
   H+ + phosphatidylserine (didodecanoyl, n-C12:0) → CO2 + phosphatidylethanolamine (didodecanoyl, n-C12:0)  (cytoplasm)
   Genes: KPNIH18_RS12925

46. Lysophospholipase L1 (2-acylglycerophosphotidate, n-C12:0) (LPLIPAL1A120), EC 3.1.1.5
   1-acyl-sn-glycerol 3-phosphate(2-) + H2O → laurate + Glycerol 3-phosphate + H+  (cytoplasm)
   Genes: KPNIH18_RS05790 or WP_002883412.1

47. glycerol-3-phosphate acyltransferase (C14:0) (G3PAT140), EC 2.3.1.15
   Glycerol 3-phosphate + Myristoyl-ACP (n-C14:0ACP) → 1-tetradecanoyl-sn-glycerol 3-phosphate + acyl carrier protein  (cytoplasm)
   Genes: KPNIH18_RS11750 or WP_002916866.1 or (KPNIH18_RS25015 and KPNIH18_RS11405)

48. 1-tetradecanoyl-sn-glycerol 3-phosphate O-acyltransferase (n-C14:0) (AGPAT140), EC 2.3.1.51
   1-tetradecanoyl-sn-glycerol 3-phosphate + Myristoyl-ACP (n-C14:0ACP) → acyl carrier protein + 1,2-ditetradecanoyl-sn-glycerol 3-phosphate  (cytoplasm)
   Genes: KPNIH18_RS24885 or WP_002916826.1

49. Lysophospholipase L1 (2-acylglycerophosphotidate, n-C14:0) (LPLIPAL1A140), EC 3.1.1.5
   1-tetradecanoyl-sn-glycerol 3-phosphate + H2O → Glycerol 3-phosphate + H+ + tetradecanoate (n-C14:0)  (cytoplasm)
   Genes: WP_002883412.1 or KPNIH18_RS05790

50. glycerol-3-phosphate acyltransferase (C14:1) (G3PAT141), EC 2.3.1.15
   Glycerol 3-phosphate + cis-tetradec-7-enoyl-[acyl-carrier protein] (n-C14:1) → 1-tetradec-7-enoyl-sn-glycerol 3-phosphate + acyl carrier protein  (cytoplasm)
   Genes: KPNIH18_RS11750 or WP_002916866.1 or (KPNIH18_RS11405 and KPNIH18_RS25015)

51. 1-tetradec-7-enoyl-sn-glycerol 3-phosphate O-acyltransferase (n-C14:1) (AGPAT141), EC 2.3.1.51
   1-tetradec-7-enoyl-sn-glycerol 3-phosphate + cis-tetradec-7-enoyl-[acyl-carrier protein] (n-C14:1) → acyl carrier protein + 1,2-ditetradec-7-enoyl-sn-glycerol 3-phosphate  (cytoplasm)
   Genes: WP_002916826.1 or KPNIH18_RS24885

52. CDP-diacylglycerol synthetase (n-C14:1) (DASYN141), EC 2.7.7.41
   CTP + H+ + 1,2-ditetradec-7-enoyl-sn-glycerol 3-phosphate → CDP-1,2-ditetradec-7-enoylglycerol + Diphosphate  (cytoplasm)
   Genes: KPNIH18_RS09430 or WP_002889318.1

53. CDP-Diacylglycerol pyrophostatase (n-C14:1) (CDAPPA141), EC 3.6.1.26
   CDP-1,2-ditetradec-7-enoylglycerol + H2O → CMP + 2 H+ + 1,2-ditetradec-7-enoyl-sn-glycerol 3-phosphate  (cytoplasm)
   Genes: KPNIH18_RS06810

54. Phosphatidylglycerol synthase (n-C14:1) (PGSA141), EC 2.7.8.5
   CDP-1,2-ditetradec-7-enoylglycerol + Glycerol 3-phosphate → CMP + H+ + Phosphatidylglycerophosphate (ditetradec-7-enoyl, n-C14:1)  (cytoplasm)
   Genes: WP_002911537.1 or KPNIH18_RS19960

55. phosphatidylglycerol phosphate phosphatase (n-C14:1) (PGPP141), EC 3.1.3.27
   H2O + Phosphatidylglycerophosphate (ditetradec-7-enoyl, n-C14:1) → Phosphatidylglycerol (ditetradec-7-enoyl, n-C14:1) + phosphate  (cytoplasm)
   Genes: WP_004191729.1 or KPNIH18_RS22180 or KPNIH18_RS09665 or WP_002901779.1

56. Phosphatidylserine syntase (n-C14:1) (PSSA141), EC 2.7.8.8
   CDP-1,2-ditetradec-7-enoylglycerol + L-serine → CMP + H+ + phosphatidylserine (ditetradec-7-enoyl, n-C14:1)  (cytoplasm)
   Genes: KPNIH18_RS07445

57. Phosphatidylserine decarboxylase (n-C14:1) (PSD141), EC 4.1.1.65
   H+ + phosphatidylserine (ditetradec-7-enoyl, n-C14:1) → CO2 + phosphatidylethanolamine (ditetradec-7-enoyl, n-C14:1)  (cytoplasm)
   Genes: KPNIH18_RS12925

58. Lysophospholipase L1 (2-acylglycerophosphotidate, n-C14:1) (LPLIPAL1A141), EC 3.1.1.5
   1-tetradec-7-enoyl-sn-glycerol 3-phosphate + H2O → Glycerol 3-phosphate + H+ + tetradecenoate (n-C14:1)  (cytoplasm)
   Genes: WP_002883412.1 or KPNIH18_RS05790

59. glycerol-3-phosphate acyltransferase (C16:0) (G3PAT160), EC 2.3.1.15
   Glycerol 3-phosphate + Palmitoyl-ACP (n-C16:0ACP) → 1-hexadecanoyl-sn-glycerol 3-phosphate + acyl carrier protein  (cytoplasm)
   Genes: KPNIH18_RS11750 or WP_002916866.1 or (KPNIH18_RS25015 and KPNIH18_RS11405)

60. palmitoyl-1-acylglycerol-3-phosphate O-acyltransferase (ACOAAGPAT160), EC 2.3.1.51
   1-hexadecanoyl-sn-glycerol 3-phosphate + Palmitoyl-CoA (n-C16:0CoA) → CoA + 1,2-dihexadecanoyl-sn-glycerol 3-phosphate  (cytoplasm)
   Genes: WP_002916826.1 or KPNIH18_RS24885

61. CDP-diacylglycerol synthetase (n-C16:0) (DASYN160), EC 2.7.7.41
   CTP + H+ + 1,2-dihexadecanoyl-sn-glycerol 3-phosphate → CDP-1,2-dihexadecanoylglycerol + Diphosphate  (cytoplasm)
   Genes: KPNIH18_RS09430 or WP_002889318.1

62. CDP-Diacylglycerol pyrophostatase (n-C16:0) (CDAPPA160), EC 3.6.1.26
   CDP-1,2-dihexadecanoylglycerol + H2O → CMP + 2 H+ + 1,2-dihexadecanoyl-sn-glycerol 3-phosphate  (cytoplasm)
   Genes: KPNIH18_RS06810

63. Phosphatidylglycerol synthase (n-C16:0) (PGSA160), EC 2.7.8.5
   CDP-1,2-dihexadecanoylglycerol + Glycerol 3-phosphate → CMP + H+ + Phosphatidylglycerophosphate (dihexadecanoyl, n-C16:0)  (cytoplasm)
   Genes: KPNIH18_RS19960 or WP_002911537.1

64. phosphatidylglycerol phosphate phosphatase (n-C16:0) (PGPP160), EC 3.1.3.27
   H2O + Phosphatidylglycerophosphate (dihexadecanoyl, n-C16:0) → Phosphatidylglycerol (dihexadecanoyl, n-C16:0) + phosphate  (cytoplasm)
   Genes: KPNIH18_RS22180 or WP_004191729.1 or WP_002901779.1 or KPNIH18_RS09665

65. Phosphatidylserine syntase (n-C16:0) (PSSA160), EC 2.7.8.8
   CDP-1,2-dihexadecanoylglycerol + L-serine → CMP + H+ + phosphatidylserine (dihexadecanoyl, n-C16:0)  (cytoplasm)
   Genes: KPNIH18_RS07445

66. Phosphatidylserine decarboxylase (n-C16:0) (PSD160), EC 4.1.1.65
   H+ + phosphatidylserine (dihexadecanoyl, n-C16:0) → CO2 + phosphatidylethanolamine (dihexadecanoyl, n-C16:0)  (cytoplasm)
   Genes: KPNIH18_RS12925

67. 1-hexadecanoyl-sn-glycerol 3-phosphate O-acyltransferase (n-C16:0) (AGPAT160), EC 2.3.1.51
   1-hexadecanoyl-sn-glycerol 3-phosphate + Palmitoyl-ACP (n-C16:0ACP) → acyl carrier protein + 1,2-dihexadecanoyl-sn-glycerol 3-phosphate  (cytoplasm)
   Genes: WP_002916826.1 or KPNIH18_RS24885

68. Lysophospholipase L1 (2-acylglycerophosphotidate, n-C16:0) (LPLIPAL1A160), EC 3.1.1.5
   1-hexadecanoyl-sn-glycerol 3-phosphate + H2O → Glycerol 3-phosphate + H+ + Hexadecanoate (n-C16:0)  (cytoplasm)
   Genes: WP_002883412.1 or KPNIH18_RS05790

69. glycerol-3-phosphate acyltransferase (C16:1) (G3PAT161), EC 2.3.1.15
   Glycerol 3-phosphate + cis-hexadec-9-enoyl-[acyl-carrier protein] (n-C16:1) → 1-hexadec-9-enoyl-sn-glycerol 3-phosphate + acyl carrier protein  (cytoplasm)
   Genes: KPNIH18_RS11750 or WP_002916866.1 or (KPNIH18_RS11405 and KPNIH18_RS25015)

70. 1-hexadec-7-enoyl-sn-glycerol 3-phosphate O-acyltransferase (n-C16:1) (AGPAT161), EC 2.3.1.51
   1-hexadec-9-enoyl-sn-glycerol 3-phosphate + cis-hexadec-9-enoyl-[acyl-carrier protein] (n-C16:1) → acyl carrier protein + 1,2-dihexadec-9-enoyl-sn-glycerol 3-phosphate  (cytoplasm)
   Genes: WP_002916826.1 or KPNIH18_RS24885

71. CDP-diacylglycerol synthetase (n-C16:1) (DASYN161), EC 2.7.7.41
   CTP + H+ + 1,2-dihexadec-9-enoyl-sn-glycerol 3-phosphate → CDP-1,2-dihexadec-9-enoylglycerol + Diphosphate  (cytoplasm)
   Genes: WP_002889318.1 or KPNIH18_RS09430

72. CDP-Diacylglycerol pyrophostatase (n-C16:1) (CDAPPA161), EC 3.6.1.26
   CDP-1,2-dihexadec-9-enoylglycerol + H2O → CMP + 2 H+ + 1,2-dihexadec-9-enoyl-sn-glycerol 3-phosphate  (cytoplasm)
   Genes: KPNIH18_RS06810

73. Phosphatidylglycerol synthase (n-C16:1) (PGSA161), EC 2.7.8.5
   CDP-1,2-dihexadec-9-enoylglycerol + Glycerol 3-phosphate → CMP + H+ + Phosphatidylglycerophosphate (dihexadec-9-enoyl, n-C16:1)  (cytoplasm)
   Genes: KPNIH18_RS19960 or WP_002911537.1

74. phosphatidylglycerol phosphate phosphatase (n-C16:1) (PGPP161), EC 3.1.3.27
   H2O + Phosphatidylglycerophosphate (dihexadec-9-enoyl, n-C16:1) → Phosphatidylglycerol (dihexadec-9-enoyl, n-C16:1) + phosphate  (cytoplasm)
   Genes: KPNIH18_RS22180 or WP_004191729.1 or WP_002901779.1 or KPNIH18_RS09665

75. Phosphatidylserine syntase (n-C16:1) (PSSA161), EC 2.7.8.8
   CDP-1,2-dihexadec-9-enoylglycerol + L-serine → CMP + H+ + phosphatidylserine (dihexadec-9-enoyl, n-C16:1)  (cytoplasm)
   Genes: KPNIH18_RS07445

76. Phosphatidylserine decarboxylase (n-C16:1) (PSD161), EC 4.1.1.65
   H+ + phosphatidylserine (dihexadec-9-enoyl, n-C16:1) → CO2 + phosphatidylethanolamine (dihexadec-9enoyl, n-C16:1)  (cytoplasm)
   Genes: KPNIH18_RS12925

77. Lysophospholipase L1 (2-acylglycerophosphotidate, n-C16:1) (LPLIPAL1A161), EC 3.1.1.5
   1-hexadec-9-enoyl-sn-glycerol 3-phosphate + H2O → Glycerol 3-phosphate + H+ + Hexadecenoate (n-C16:1)  (cytoplasm)
   Genes: WP_002883412.1 or KPNIH18_RS05790

78. glycerol-3-phosphate acyltransferase (C18:0) (G3PAT180), EC 2.3.1.15
   Glycerol 3-phosphate + Octadecanoyl-ACP (n-C18:0ACP) → 1-octadecanoyl-sn-glycerol 3-phosphate + acyl carrier protein  (cytoplasm)
   Genes: WP_002916866.1 or KPNIH18_RS11750 or (KPNIH18_RS25015 and KPNIH18_RS11405)

79. stearoyl-1-acylglycerol-3-phosphate O-acyltransferase (ACOAAGPAT180), EC 2.3.1.51
   1-octadecanoyl-sn-glycerol 3-phosphate + Stearoyl-CoA (n-C18:0CoA) → CoA + 1,2-dioctadecanoyl-sn-glycerol 3-phosphate  (cytoplasm)
   Genes: WP_002916826.1 or KPNIH18_RS24885

80. CDP-diacylglycerol synthetase (n-C18:0) (DASYN180), EC 2.7.7.41
   CTP + H+ + 1,2-dioctadecanoyl-sn-glycerol 3-phosphate → CDP-1,2-dioctadecanoylglycerol + Diphosphate  (cytoplasm)
   Genes: WP_002889318.1 or KPNIH18_RS09430

81. CDP-Diacylglycerol pyrophostatase (n-C18:0) (CDAPPA180), EC 3.6.1.26
   CDP-1,2-dioctadecanoylglycerol + H2O → CMP + 2 H+ + 1,2-dioctadecanoyl-sn-glycerol 3-phosphate  (cytoplasm)
   Genes: KPNIH18_RS06810

82. Phosphatidylglycerol synthase (n-C18:0) (PGSA180), EC 2.7.8.5
   CDP-1,2-dioctadecanoylglycerol + Glycerol 3-phosphate → CMP + H+ + Phosphatidylglycerophosphate (dioctadecanoyl, n-C18:0)  (cytoplasm)
   Genes: KPNIH18_RS19960 or WP_002911537.1

83. phosphatidylglycerol phosphate phosphatase (n-C18:0) (PGPP180), EC 3.1.3.27
   H2O + Phosphatidylglycerophosphate (dioctadecanoyl, n-C18:0) → Phosphatidylglycerol (dioctadecanoyl, n-C18:0) + phosphate  (cytoplasm)
   Genes: WP_004191729.1 or KPNIH18_RS22180 or WP_002901779.1 or KPNIH18_RS09665

84. Phosphatidylserine syntase (n-C18:0) (PSSA180), EC 2.7.8.8
   CDP-1,2-dioctadecanoylglycerol + L-serine → CMP + H+ + phosphatidylserine (dioctadecanoyl, n-C18:0)  (cytoplasm)
   Genes: KPNIH18_RS07445

85. Phosphatidylserine decarboxylase (n-C18:0) (PSD180), EC 4.1.1.65
   H+ + phosphatidylserine (dioctadecanoyl, n-C18:0) → CO2 + phosphatidylethanolamine (dioctadecanoyl, n-C18:0)  (cytoplasm)
   Genes: KPNIH18_RS12925

86. 1-octadecanoyl-sn-glycerol 3-phosphate O-acyltransferase (n-C18:0) (AGPAT180), EC 2.3.1.51
   1-octadecanoyl-sn-glycerol 3-phosphate + Octadecanoyl-ACP (n-C18:0ACP) → acyl carrier protein + 1,2-dioctadecanoyl-sn-glycerol 3-phosphate  (cytoplasm)
   Genes: WP_002916826.1 or KPNIH18_RS24885

87. Lysophospholipase L1 (2-acylglycerophosphotidate, n-C18:0) (LPLIPAL1A180), EC 3.1.1.5
   1-octadecanoyl-sn-glycerol 3-phosphate + H2O → Glycerol 3-phosphate + H+ + octadecanoate (n-C18:0)  (cytoplasm)
   Genes: WP_002883412.1 or KPNIH18_RS05790

88. glycerol-3-phosphate acyltransferase (C18:1) (G3PAT181), EC 2.3.1.15
   Glycerol 3-phosphate + cis-octadec-11-enoyl-[acyl-carrier protein] (n-C18:1) → 1-octadec-11-enoyl-sn-glycerol 3-phosphate + acyl carrier protein  (cytoplasm)
   Genes: WP_002916866.1 or KPNIH18_RS11750 or (KPNIH18_RS25015 and KPNIH18_RS11405)

89. 1-octadec-7-enoyl-sn-glycerol 3-phosphate O-acyltransferase (n-C18:1) (AGPAT181), EC 2.3.1.51
   1-octadec-11-enoyl-sn-glycerol 3-phosphate + cis-octadec-11-enoyl-[acyl-carrier protein] (n-C18:1) → acyl carrier protein + 1,2-dioctadec-11-enoyl-sn-glycerol 3-phosphate  (cytoplasm)
   Genes: KPNIH18_RS24885 or WP_002916826.1

90. CDP-diacylglycerol synthetase (n-C18:1) (DASYN181), EC 2.7.7.41
   CTP + H+ + 1,2-dioctadec-11-enoyl-sn-glycerol 3-phosphate → CDP-1,2-dioctadec-11-enoylglycerol + Diphosphate  (cytoplasm)
   Genes: WP_002889318.1 or KPNIH18_RS09430

91. CDP-Diacylglycerol pyrophostatase (n-C18:1) (CDAPPA181), EC 3.6.1.26
   CDP-1,2-dioctadec-11-enoylglycerol + H2O → CMP + 2 H+ + 1,2-dioctadec-11-enoyl-sn-glycerol 3-phosphate  (cytoplasm)
   Genes: KPNIH18_RS06810

92. Phosphatidylglycerol synthase (n-C18:1) (PGSA181), EC 2.7.8.5
   CDP-1,2-dioctadec-11-enoylglycerol + Glycerol 3-phosphate → CMP + H+ + Phosphatidylglycerophosphate (dioctadec-11-enoyl, n-C18:1)  (cytoplasm)
   Genes: KPNIH18_RS19960 or WP_002911537.1

93. phosphatidylglycerol phosphate phosphatase (n-C18:1) (PGPP181), EC 3.1.3.27
   H2O + Phosphatidylglycerophosphate (dioctadec-11-enoyl, n-C18:1) → Phosphatidylglycerol (dioctadec-11-enoyl, n-C18:1) + phosphate  (cytoplasm)
   Genes: KPNIH18_RS22180 or WP_004191729.1 or WP_002901779.1 or KPNIH18_RS09665

94. Phosphatidylserine syntase (n-C18:1) (PSSA181), EC 2.7.8.8
   CDP-1,2-dioctadec-11-enoylglycerol + L-serine → CMP + H+ + phosphatidylserine (dioctadec-11-enoyl, n-C18:1)  (cytoplasm)
   Genes: KPNIH18_RS07445

95. Phosphatidylserine decarboxylase (n-C18:1) (PSD181), EC 4.1.1.65
   H+ + phosphatidylserine (dioctadec-11-enoyl, n-C18:1) → CO2 + phosphatidylethanolamine (dioctadec-11-enoyl, n-C18:1)  (cytoplasm)
   Genes: KPNIH18_RS12925

96. Lysophospholipase L1 (2-acylglycerophosphotidate, n-C18:1) (LPLIPAL1A181), EC 3.1.1.5
   1-octadec-11-enoyl-sn-glycerol 3-phosphate + H2O → Glycerol 3-phosphate + H+ + octadecenoate (n-C18:1)  (cytoplasm)
   Genes: KPNIH18_RS05790 or WP_002883412.1

97. anteisopentadecanoyl-glycerol-3-phosphate O-acyltransferase (G3PATAI15), EC 2.3.1.15
   fa4coa,Anteiso-C15:0 CoA Anteisopentadecanoyl-CoA + Glycerol 3-phosphate + H+ → 1-anteisopentadecanoyl-sn-glycerol 3-phosphate (12-methyl-tetradecanoyl, anteiso-C15) + CoA  (cytoplasm)
   Genes: KPNIH18_RS11750 or WP_002916866.1 or (KPNIH18_RS11405 and KPNIH18_RS25015)

98. anteisopentadecanoyl-1-acylglycerol-3-phosphate O-acyltransferase (ACOAAGPATAI15), EC 2.3.1.51
   1-anteisopentadecanoyl-sn-glycerol 3-phosphate (12-methyl-tetradecanoyl, anteiso-C15) + fa4coa,Anteiso-C15:0 CoA Anteisopentadecanoyl-CoA → CoA + H+ + 1,2-dianteisopentadecanoyl-sn-glycerol 3-phosphate (12-methyl-tetradecanoyl, anteiso-C15)  (cytoplasm)
   Genes: KPNIH18_RS24885 or WP_002916826.1

99. anteisopentadecanoyl-phosphatidate cytidylyltransferase (DASYNAI15), EC 2.7.7.41
   CTP + H+ + 1,2-dianteisopentadecanoyl-sn-glycerol 3-phosphate (12-methyl-tetradecanoyl, anteiso-C15) → CDP-1,2-dianteisopentadecanoylglycerol (12-methyl-tetradecanoyl, anteiso-C15) + Diphosphate  (cytoplasm)
   Genes: KPNIH18_RS09430 or WP_002889318.1

100. anteisopentadecanoyl-CDPdiacylglycerolsn-glycerol-3-phosphate 3-phosphatidyltransferase (PGSAAI15), EC 2.7.8.5
   CDP-1,2-dianteisopentadecanoylglycerol (12-methyl-tetradecanoyl, anteiso-C15) + Glycerol 3-phosphate → CMP + H+ + Phosphatidylglycerophosphate (12-methyl-tetradecanoyl, anteiso-C15)  (cytoplasm)
   Genes: KPNIH18_RS19960 or WP_002911537.1

101. anteisopentadecanoyl-Phosphatidylglycerophosphate phosphohydrolase (PGPPAI15), EC 3.1.3.27
   H2O + Phosphatidylglycerophosphate (12-methyl-tetradecanoyl, anteiso-C15) → Phosphatidylglycerol (12-methyl-tetradecanoyl, anteiso-C15) + phosphate  (cytoplasm)
   Genes: WP_004191729.1 or KPNIH18_RS22180 or KPNIH18_RS09665 or WP_002901779.1

102. anteisopentadecanoyl-CDPdiacylglycerol-serine O-phosphatidyltransferase (PSSAAI15), EC 2.7.8.8
   CDP-1,2-dianteisopentadecanoylglycerol (12-methyl-tetradecanoyl, anteiso-C15) + L-serine → CMP + H+ + Phosphatidylserine (12-methyl-tetradecanoyl, anteiso-C15)  (cytoplasm)
   Genes: KPNIH18_RS07445

103. anteisopentadecanoyl-phosphatidylserine decarboxylase (PSDAI15), EC 4.1.1.65
   H+ + Phosphatidylserine (12-methyl-tetradecanoyl, anteiso-C15) → CO2 + Phosphatidylethanolamine (12-methyl-tetradecanoyl, anteiso-C15)  (cytoplasm)
   Genes: KPNIH18_RS12925

104. anteisoheptadecanoyl-glycerol-3-phosphate O-acyltransferase (G3PATAI17), EC 2.3.1.15
   fa12coa,Anteiso-C17:0 CoA Anteisoheptadecanoyl-CoA + Glycerol 3-phosphate → 1-anteisoheptadecanoyl-sn-glycerol 3-phosphate (14-methyl-hexadecanoyl, anteiso-C17) + CoA  (cytoplasm)
   Genes: WP_002916866.1 or KPNIH18_RS11750 or (KPNIH18_RS11405 and KPNIH18_RS25015)

105. anteisoheptadecanoyl-1-acylglycerol-3-phosphate O-acyltransferase (ACOAAGPATAI17), EC 2.3.1.51
   1-anteisoheptadecanoyl-sn-glycerol 3-phosphate (14-methyl-hexadecanoyl, anteiso-C17) + fa12coa,Anteiso-C17:0 CoA Anteisoheptadecanoyl-CoA → CoA + 1,2-dianteisoheptadecanoyl-sn-glycerol 3-phosphate (14-methyl-hexadecanoyl, anteiso-C17)  (cytoplasm)
   Genes: WP_002916826.1 or KPNIH18_RS24885

106. anteisoheptadecanoyl-phosphatidate cytidylyltransferase (DASYNAI17), EC 2.7.7.41
   CTP + H+ + 1,2-dianteisoheptadecanoyl-sn-glycerol 3-phosphate (14-methyl-hexadecanoyl, anteiso-C17) → CDP-1,2-dianteisoheptadecanoylglycerol (14-methyl-hexadecanoyl, anteiso-C17) + Diphosphate  (cytoplasm)
   Genes: WP_002889318.1 or KPNIH18_RS09430

107. anteisoheptadecanoyl-CDPdiacylglycerolsn-glycerol-3-phosphate 3-phosphatidyltransferase (PGSAAI17), EC 2.7.8.5
   CDP-1,2-dianteisoheptadecanoylglycerol (14-methyl-hexadecanoyl, anteiso-C17) + Glycerol 3-phosphate → CMP + H+ + Phosphatidylglycerophosphate (14-methyl-hexadecanoyl, anteiso-C17)  (cytoplasm)
   Genes: KPNIH18_RS19960 or WP_002911537.1

108. anteisoheptadecanoyl-Phosphatidylglycerophosphate phosphohydrolase (PGPPAI17), EC 3.1.3.27
   H2O + Phosphatidylglycerophosphate (14-methyl-hexadecanoyl, anteiso-C17) → Phosphatidylglycerol (14-methyl-hexadecanoyl, anteiso-C17) + phosphate  (cytoplasm)
   Genes: WP_004191729.1 or KPNIH18_RS22180 or WP_002901779.1 or KPNIH18_RS09665